Pentose phosphate pathway in Listeria monocytogenes SLCC2479
Subsystem of Path2Models BMID000000142159, a genome-scale metabolic model of Listeria monocytogenes SLCC2479. It holds 20 reactions and 36 genes.
The model assigns no subsystems; reactions are grouped by the KEGG pathway of their KEGG reaction, so a group may be only a fragment of its pathway. Arrows are two-way because the pipeline did not curate directions.

reaction | equation | compartment | EC | gene rule | PMID
D-fructose-1,6-bisphosphate D-glyceraldehyde-3-phosphate-lyase (glycerone-phosphate-forming) | D-fructofuranose 1,6-bisphosphate(4-) ⇌ D-glyceraldehyde 3-phosphate + glycerone phosphate | intracellular | 4.1.2.13 | LMOSLCC2479_0359 or LMOSLCC2479_2198 or LMOSLCC2479_2199 or LMOSLCC2479_2619 | -
2-dehydro-3-deoxy-D-gluconate-6-phosphate D-glyceraldehyde-3-phosphate-lyase | pyruvate + D-glyceraldehyde 3-phosphate ⇌ 2-dehydro-3-deoxy-6-phosphonato-D-gluconate(3-) | intracellular | 4.1.2.-, 4.1.2.14 | LMOSLCC2479_2032 | -
2-deoxy-D-ribose-5-phosphate acetaldehyde-lyase (D-glyceraldehyde-3-phosphate-forming) | D-glyceraldehyde 3-phosphate + acetaldehyde ⇌ 2-deoxy-D-ribofuranose 5-phosphate(2-) | intracellular | 4.1.2.4 | LMOSLCC2479_2058 | -
2-deoxy-D-ribose 1-phosphate 1,5-phosphomutase | 2-deoxy-alpha-D-ribose 1-phosphate(2-) ⇌ 2-deoxy-D-ribofuranose 5-phosphate(2-) | intracellular | 5.4.2.7 | LMOSLCC2479_2017 | -
Sedoheptulose-7-phosphate:D-glyceraldehyde-3-phosphate glycolaldehyde transferase | sedoheptulose 7-phosphate(2-) + D-glyceraldehyde 3-phosphate ⇌ D-xylulose 5-phosphate(2-) + D-ribose 5-phosphate | intracellular | 2.2.1.1 | LMOSLCC2479_0342 or LMOSLCC2479_1045 or LMOSLCC2479_1046 or LMOSLCC2479_1365 or LMOSLCC2479_2726 | -
ATP:D-ribose-5-phosphate diphosphotransferase | H(+) + AMP + 5-phosphoribosyl diphosphate ⇌ ATP + D-ribose 5-phosphate | intracellular | 2.7.6.1 | LMOSLCC2479_0199 or LMOSLCC2479_0516 | -
D-Ribose 1,5-phosphomutase | alpha-D-ribose 1-phosphate(2-) ⇌ D-ribose 5-phosphate | intracellular | 5.4.2.2, 5.4.2.7 | LMOSLCC2479_2017 or LMOSLCC2479_2536 | -
D-ribose-5-phosphate aldose-ketose-isomerase | D-ribulose 5-phosphate(2-) ⇌ D-ribose 5-phosphate | intracellular | 5.3.1.20, 5.3.1.6 | LMOSLCC2479_0345 or LMOSLCC2479_0505 or LMOSLCC2479_0745 or LMOSLCC2479_0988 or LMOSLCC2479_2728 or LMOSLCC2479_2740 | -
D-Ribulose-5-phosphate 3-epimerase | D-xylulose 5-phosphate(2-) ⇌ D-ribulose 5-phosphate(2-) | intracellular | 5.1.3.1 | LMOSLCC2479_0506 or LMOSLCC2479_0512 or LMOSLCC2479_0744 or LMOSLCC2479_1882 or LMOSLCC2479_2725 or LMOSLCC2479_2727 | -
6-phospho-D-gluconate:NADP+ 2-oxidoreductase (decarboxylating) | CO(2) + D-ribulose 5-phosphate(2-) + NADPH ⇌ 6-phosphonatooxy-D-gluconate + NADP(+) | intracellular | 1.1.1.-, 1.1.1.44 | LMOSLCC2479_1437 | -
6-Phospho-D-glucono-1,5-lactone lactonohydrolase | H2O + 6-O-phosphono-D-glucono-1,5-lactone ⇌ H(+) + 6-phosphonatooxy-D-gluconate | intracellular | 3.1.1.31 | LMOSLCC2479_0565 | -
ATP:D-Gluconate 6-phosphotransferase | H(+) + 6-phosphonatooxy-D-gluconate + ADP ⇌ ATP + D-gluconate | intracellular | 2.7.1.12 | LMOSLCC2479_2790 | -
D-glucose-6-phosphate:NADP+ 1-oxidoreductase | H(+) + 6-O-phosphono-D-glucono-1,5-lactone + NADPH ⇌ NADP(+) + beta-D-glucose 6-phosphate(2-) | intracellular | 1.1.1.49 | LMOSLCC2479_2041 | -
alpha-D-Glucose 6-phosphate ketol-isomerase | alpha-D-glucose 6-phosphate(2-) ⇌ beta-D-glucose 6-phosphate(2-) | intracellular | 5.1.3.15, 5.3.1.9 | LMOSLCC2479_2428 | -
D-Fructose 6-phosphate:D-glyceraldehyde-3-phosphate glycolaldehyde transferase | D-xylulose 5-phosphate(2-) + D-erythrose 4-phosphate(2-) ⇌ D-glyceraldehyde 3-phosphate + beta-D-fructofuranose 6-phosphate(2-) | intracellular | 2.2.1.1 | LMOSLCC2479_0342 or LMOSLCC2479_1045 or LMOSLCC2479_1046 or LMOSLCC2479_1365 or LMOSLCC2479_2726 | -
sedoheptulose-7-phosphate:D-glyceraldehyde-3-phosphate glyceronetransferase | D-erythrose 4-phosphate(2-) + beta-D-fructofuranose 6-phosphate(2-) ⇌ sedoheptulose 7-phosphate(2-) + D-glyceraldehyde 3-phosphate | intracellular | 2.2.1.2 | LMOSLCC2479_0343 or LMOSLCC2479_2821 | -
ATP:D-fructose-6-phosphate 1-phosphotransferase | H(+) + D-fructofuranose 1,6-bisphosphate(4-) + ADP ⇌ ATP + beta-D-fructofuranose 6-phosphate(2-) | intracellular | 2.7.1.11 | LMOSLCC2479_1633 or LMOSLCC2479_0838 | -
D-Fructose-1,6-bisphosphate 1-phosphohydrolase | H2O + D-fructofuranose 1,6-bisphosphate(4-) ⇌ beta-D-fructofuranose 6-phosphate(2-) + phosphate | intracellular | 3.1.3.11 | LMOSLCC2479_0838 or LMOSLCC2479_1633 | -
alpha-D-Glucose 6-phosphate ketol-isomerase | beta-D-fructofuranose 6-phosphate(2-) ⇌ alpha-D-glucose 6-phosphate(2-) | intracellular | 5.3.1.9 | LMOSLCC2479_2428 | -
ADP:D-fructose-6-phosphate 1-phosphotransferase | H(+) + AMP + D-fructofuranose 1,6-bisphosphate(4-) ⇌ ADP + beta-D-fructofuranose 6-phosphate(2-) | intracellular | 2.7.1.146 | LMOSLCC2479_0838 or LMOSLCC2479_1633 | -

Genes: LMOSLCC2479_0359, LMOSLCC2479_2198, LMOSLCC2479_2199, LMOSLCC2479_2619, LMOSLCC2479_1633, LMOSLCC2479_0838, LMOSLCC2479_2428, LMOSLCC2479_2032, LMOSLCC2479_2017, LMOSLCC2479_2058, LMOSLCC2479_0199, LMOSLCC2479_0516, LMOSLCC2479_2536, LMOSLCC2479_0342, LMOSLCC2479_1045, LMOSLCC2479_1046, LMOSLCC2479_1365, LMOSLCC2479_2726, LMOSLCC2479_0345, LMOSLCC2479_0505, LMOSLCC2479_0745, LMOSLCC2479_0988, LMOSLCC2479_2728, LMOSLCC2479_2740, LMOSLCC2479_0506, LMOSLCC2479_0512, LMOSLCC2479_0744, LMOSLCC2479_1882, LMOSLCC2479_2725, LMOSLCC2479_2727, LMOSLCC2479_1437, LMOSLCC2479_0565, LMOSLCC2479_2041, LMOSLCC2479_2790, LMOSLCC2479_0343, LMOSLCC2479_2821